CS_bin_20_pep (JianfengLiu1/Biohydrogen_GEMs_iMeta): Thiamine metabolism
Organism: an organism or community that the file does not name
3 reactions and 2 genes.
The model file names no subsystems; reactions are grouped by the subsystem or pathway that their identifiers have in BiGG, VMH, KEGG or MetaCyc, so a group may be only a fragment of its pathway.

1. 4 amino 5 hydroxymethyl 2 methylpyrimidine synthetase (AHMMPS)
   5-amino-1-(5-phospho-D-ribosyl)imidazole + 2 H+ -> 4-Amino-5-hydroxymethyl-2-methylpyrimidine + Glycolaldehyde + Phosphate  (cytosol)
   Genes: CS_bin_20_GM000304 or CS_bin_20_GM000505

2. Thiamin phosphatase (THMP), EC 3.1.3.2
   H2O + Thiamin monophosphate -> Phosphate + Thiamin  (cytosol)

3. R10686
   4-Amino-2-methyl-5-phosphomethylpyrimidine <-> Pyridoxal 5'-phosphate + L-Histidine  (cytosol)

Genes: CS_bin_20_GM000304, CS_bin_20_GM000505